One subsystem of Path2Models BMID000000140899, a genome-scale metabolic model of Streptococcus suis (strain SC84): 95 reactions and 96 genes.
The model assigns no subsystems; reactions are grouped by the KEGG pathway of their KEGG reaction, so a group may be only a fragment of its pathway. Arrows are two-way because the pipeline did not curate directions.

1. ATP:pyruvate 2-O-phosphotransferase, EC 2.7.1.40
   pyruvate + ATP <=> H(+) + ADP + phosphoenolpyruvate  (intracellular)
   Genes: SSUSC84_0479 or SSUSC84_0746 or MetaCyc_GJFC_540_MONOMER

2. GTP:pyruvate 2-O-phosphotransferase, EC 2.7.1.40
   H(+) + pyruvate + GTP <=> H(+) + GDP(2-) + phosphoenolpyruvate  (intracellular)
   Genes: SSUSC84_0479 or SSUSC84_0746

3. 2'-Deoxyguanosine 5'-diphosphate:oxidized-thioredoxin 2'-oxidoreductase, EC 1.17.4.1
   thioredoxin + GDP(2-) <=> thioredoxin disulfide + H2O + dGDP  (intracellular)
   Genes: SSUSC84_1082 or SSUSC84_1084

4. ATP:dGMP phosphotransferase, EC 2.7.4.12, 2.7.4.8
   dGDP + ADP <=> ATP + dGMP(2-)  (intracellular)
   Genes: SSUSC84_0364

5. 2'-Deoxyguanosine 5'-monophosphate phosphohydrolase, EC 3.1.3.2, 3.1.3.31, 3.1.3.5, 3.1.3.6, 3.6.1.11
   H2O + dGMP(2-) <=> 2'-deoxyguanosine + phosphate  (intracellular)
   Genes: SSUSC84_1385

6. Deoxyguanosine:orthophosphate ribosyltransferase, EC 2.4.2.1, 2.4.2.4
   guanine + 2-deoxy-alpha-D-ribose 1-phosphate(2-) <=> 2'-deoxyguanosine + phosphate  (intracellular)
   Genes: SSUSC84_1296 or SSUSC84_1297 or MetaCyc_GJFC_1366_MONOMER or MetaCyc_GJFC_1367_MONOMER

7. dGTP triphosphohydrolase, EC 3.1.5.1
   H2O + dGTP(3-) <=> H(+) + triphosphate(4-) + 2'-deoxyguanosine  (intracellular)
   Genes: SSUSC84_0314 or MetaCyc_GJFC_359_MONOMER

8. ATP:deoxyguanosine 5'-phosphotransferase, EC 2.7.1.113, 2.7.1.74
   H(+) + dGMP(2-) + ADP <=> ATP + 2'-deoxyguanosine  (intracellular)
   Genes: SSUSC84_1385

9. 2'-Deoxyguanosine 5'-triphosphate diphosphohydrolase, EC 3.5.4.25, 3.6.1.-, 3.6.1.19, 3.6.1.23, 3.6.1.55, 3.6.1.56
   H2O + dGTP(3-) <=> H(+) + diphosphate(3-) + dGMP(2-)  (intracellular)
   Genes: SSUSC84_1542

10. 5-phosphoribosylamine:diphosphate phospho-alpha-D-ribosyltransferase (glutamate-amidating), EC 2.4.2.14
   H2O + L-glutamine zwitterion + 5-phosphoribosyl diphosphate <=> diphosphate(3-) + 5-phosphonato-D-ribosylaminium(1-) + L-glutamate  (intracellular)
   Genes: SSUSC84_0027 or MetaCyc_GJFC_47_MONOMER

11. Xanthosine-5'-phosphate:L-glutamine amido-ligase (AMP-forming), EC 6.3.4.1, 6.3.5.2
   H2O + 5'-xanthylate(2-) + ATP + L-glutamine zwitterion <=> 2 H(+) + diphosphate(3-) + GMP(3-) + AMP + L-glutamate  (intracellular)
   Genes: SSUSC84_0779 or MetaCyc_GJFC_1394_MONOMER or MetaCyc_GJFC_847_MONOMER

12. 5'-Phosphoribosylformylglycinamide:L-glutamine amido-ligase (ADP-forming), EC 6.3.5.3
   H2O + ATP + L-glutamine zwitterion + N(2)-formyl-N(1)-(5-phospho-D-ribosyl)glycinamide(2-) <=> H(+) + 2-(Formamido)-N1-(5-prime-phosphoribosyl)acetamidine + ADP + L-glutamate + phosphate  (intracellular)
   Genes: SSUSC84_0026 or MetaCyc_GJFC_46_MONOMER

13. 2-(Formamido)-N1-(5-phosphoribosyl)acetamidine cyclo-ligase (ADP-forming), EC 6.3.3.1
   H(+) + ATP + 2-(Formamido)-N1-(5-prime-phosphoribosyl)acetamidine <=> H(+) + 5-amino-1-(5-phosphonato-D-ribosyl)imidazol-3-ium + ADP + phosphate  (intracellular)
   Genes: SSUSC84_0028 or MetaCyc_GJFC_48_MONOMER

14. 5-amino-1-(5-phospho-D-ribosyl)imidazole:carbon-dioxide ligase (ADP-forming), EC 6.3.4.18
   2 H(+) + 5-carboxylatoamino-1-(5-O-phosphonato-D-ribosyl)imidazole(3-) + ADP + phosphate <=> ATP + 5-amino-1-(5-phosphonato-D-ribosyl)imidazol-3-ium + bicarbonate  (intracellular)
   Genes: SSUSC84_0033 or MetaCyc_GJFC_53_MONOMER

15. 1-(5-phospho-D-ribosyl)-5-amino-4-imidazolecarboxylate carboxy-lyase, EC 4.1.1.21
   2 H(+) + 5-amino-1-(5-phosphonato-D-ribosyl)imidazole-4-carboxylate <=> CO(2) + 5-amino-1-(5-phosphonato-D-ribosyl)imidazol-3-ium  (intracellular)
   Genes: MetaCyc_GJFC_52_MONOMER or MetaCyc_GJFC_53_MONOMER

16. ATP:carbamate phosphotransferase, EC 2.7.2.2
   2 H(+) + carbamoyl phosphate(2-) + ADP <=> CO(2) + NH4(+) + ATP  (intracellular)
   Genes: SSUSC84_0558 or MetaCyc_GJFC_620_MONOMER

17. R04732, EC 4.1.1.-
   H(+) + CO(2) + 4-aminoimidazole <=> H(+) + 5-Amino-4-imidazole carboxylate  (intracellular)

18. R04857, EC 3.5.3.-
   H(+) + H(+) + H2O + 4-ureido-5-imidazole carboxylate <=> CO(2) + NH4(+) + 5-Amino-4-imidazole carboxylate  (intracellular)

19. Deoxyadenosine aminohydrolase, EC 3.5.4.17, 3.5.4.4
   H(+) + H2O + 2'-deoxyadenosine <=> NH4(+) + 2'-deoxyinosine  (intracellular)
   Genes: SSUSC84_0473 or MetaCyc_GJFC_534_MONOMER

20. Deoxyinosine:orthophosphate ribosyltransferase, EC 2.4.2.1, 2.4.2.4
   hypoxanthine + 2-deoxy-alpha-D-ribose 1-phosphate(2-) <=> phosphate + 2'-deoxyinosine  (intracellular)
   Genes: SSUSC84_1296 or SSUSC84_1297 or MetaCyc_GJFC_1366_MONOMER or MetaCyc_GJFC_1367_MONOMER

21. Adenosine aminohydrolase, EC 3.5.4.4
   H(+) + H2O + adenosine <=> NH4(+) + inosine  (intracellular)
   Genes: SSUSC84_0473 or MetaCyc_GJFC_534_MONOMER

22. Inosine 5'-monophosphate phosphohydrolase, EC 3.1.3.1, 3.1.3.31, 3.1.3.5
   inosine + phosphate <=> IMP(2-) + H2O  (intracellular)
   Genes: SSUSC84_1385 or MetaCyc_GJFC_971_MONOMER or MetaCyc_GJFC_1423_MONOMER

23. IMP:L-aspartate ligase (GDP-forming), EC 6.3.4.4
   H(+) + IMP(2-) + L-aspartate(1-) + GTP <=> 2 H(+) + GDP(2-) + N(6)-(1,2-dicarboxylatoethyl)-AMP(4-) + phosphate  (intracellular)
   Genes: SSUSC84_1780 or MetaCyc_GJFC_1854_MONOMER

24. N6-(1,2-dicarboxyethyl)AMP AMP-lyase (fumarate-forming), EC 4.3.2.2
   AMP + fumarate(2-) <=> N(6)-(1,2-dicarboxylatoethyl)-AMP(4-)  (intracellular)
   Genes: SSUSC84_0036 or MetaCyc_GJFC_56_MONOMER

25. ATP:GMP phosphotransferase, EC 2.7.4.8
   H(+) + GMP(3-) + ATP <=> GDP(2-) + ADP  (intracellular)
   Genes: SSUSC84_0364 or MetaCyc_GJFC_410_MONOMER

26. polyribonucleotide:phosphate guanylyltransferase, EC 2.7.7.8
   A 3'-phosphopolynucleotide + phosphate <=> GDP(2-) + A 3'-phosphopolynucleotide  (intracellular)
   Genes: SSUSC84_1744

27. polyribonucleotide:phosphate adenylyltransferase, EC 2.7.7.8
   A 3'-phosphopolynucleotide + phosphate <=> A 3'-phosphopolynucleotide + ADP  (intracellular)
   Genes: SSUSC84_1744

28. ATP:polynucleotide adenylyltransferase, EC 2.7.7.19, 2.7.7.48, 2.7.7.6
   ATP + A 3'-phosphopolynucleotide <=> diphosphate(3-) + A 3'-phosphopolynucleotide  (intracellular)
   Genes: SSUSC84_0095 or SSUSC84_0117 or SSUSC84_0118 or SSUSC84_0298 or SSUSC84_0365

29. GTP:RNA guanylyltransferase (DNA-directed), EC 2.7.7.48, 2.7.7.6
   A 3'-phosphopolynucleotide + GTP <=> diphosphate(3-) + A 3'-phosphopolynucleotide  (intracellular)
   Genes: SSUSC84_0095 or SSUSC84_0117 or SSUSC84_0118 or SSUSC84_0298 or SSUSC84_0365

30. Deoxyadenosine 5'-triphosphate:DNA deoxynucleotidyltransferase (DNA-directed), EC 2.7.7.7
   diphosphate(3-) + DNA <=> dATP + DNA  (intracellular)
   Genes: SSUSC84_0002 or SSUSC84_0477 or SSUSC84_0591 or SSUSC84_1241 or SSUSC84_1387 or SSUSC84_1470 or SSUSC84_1768

31. 2'-Deoxyadenosine 5'-triphosphate:oxydized-thioredoxin 2'-oxidoreductase, EC 1.17.4.2
   thioredoxin + ATP <=> thioredoxin disulfide + H2O + dATP  (intracellular)
   Genes: SSUSC84_1921

32. ATP:dADP phosphotransferase, EC 2.7.4.6
   ATP + dADP <=> dATP + ADP  (intracellular)
   Genes: SSUSC84_0746 or SSUSC84_0479 or MetaCyc_GJFC_814_MONOMER

33. dATP:pyruvate 2-O-phosphotransferase, EC 2.7.1.40
   pyruvate + dATP <=> H(+) + dADP + phosphoenolpyruvate  (intracellular)
   Genes: SSUSC84_0479 or SSUSC84_0746

34. 2'-Deoxyadenosine 5'-diphosphate:oxidized-thioredoxin 2'-oxidoreductase, EC 1.17.4.1
   thioredoxin + ADP <=> thioredoxin disulfide + H2O + dADP  (intracellular)
   Genes: SSUSC84_1082 or SSUSC84_1084 or MetaCyc_GJFC_1146_MONOMER or MetaCyc_GJFC_1148_MONOMER

35. ATP:dAMP phosphotransferase, EC 2.7.4.11, 2.7.4.3
   dADP + ADP <=> ATP + dAMP  (intracellular)
   Genes: SSUSC84_0090

36. 2'-Deoxyadenosine 5'-monophosphate phosphohydrolase, EC 3.1.3.5
   H2O + dAMP <=> 2'-deoxyadenosine + phosphate  (intracellular)
   Genes: SSUSC84_1385

37. Deoxyadenosine:orthophosphate ribosyltransferase, EC 2.4.2.1, 2.4.2.4
   adenine + 2-deoxy-alpha-D-ribose 1-phosphate(2-) <=> 2'-deoxyadenosine + phosphate  (intracellular)
   Genes: SSUSC84_1296 or SSUSC84_1297

38. ATP:deoxyadenosine 5'-phosphotransferase, EC 2.7.1.74, 2.7.1.76
   H(+) + dAMP + ADP <=> ATP + 2'-deoxyadenosine  (intracellular)
   Genes: SSUSC84_1385

39. 2'-Deoxyguanosine 5'-triphosphate:oxydized-thioredoxin 2'-oxidoreductase, EC 1.17.4.2
   thioredoxin + GTP <=> thioredoxin disulfide + H2O + dGTP(3-)  (intracellular)
   Genes: SSUSC84_1921

40. ATP:dGDP phosphotransferase, EC 2.7.4.6
   H(+) + ATP + dGDP <=> dGTP(3-) + ADP  (intracellular)
   Genes: SSUSC84_0746 or SSUSC84_0479 or MetaCyc_GJFC_814_MONOMER

41. Deoxyguanosine 5'-triphosphate:DNA deoxynucleotidyltransferase (DNA-directed), EC 2.7.7.7
   diphosphate(3-) + DNA <=> dGTP(3-) + DNA  (intracellular)
   Genes: SSUSC84_0002 or SSUSC84_0477 or SSUSC84_0591 or SSUSC84_1241 or SSUSC84_1387 or SSUSC84_1470 or SSUSC84_1768

42. dGTP:pyruvate 2-O-phosphotransferase, EC 2.7.1.40
   pyruvate + dGTP(3-) <=> H(+) + dGDP + phosphoenolpyruvate  (intracellular)
   Genes: SSUSC84_0479 or SSUSC84_0746

43. AMP:diphosphate phospho-D-ribosyltransferase, EC 2.4.2.7, 2.4.2.8
   adenine + 5-phosphoribosyl diphosphate <=> diphosphate(3-) + AMP  (intracellular)
   Genes: SSUSC84_1172 or MetaCyc_GJFC_931_MONOMER or MetaCyc_GJFC_1237_MONOMER

44. Xanthosine-5'-phosphate:ammonia ligase (AMP-forming), EC 6.3.4.1, 6.3.5.2
   2 H(+) + diphosphate(3-) + GMP(3-) + AMP <=> NH4(+) + 5'-xanthylate(2-) + ATP  (intracellular)
   Genes: SSUSC84_0779 or MetaCyc_GJFC_847_MONOMER

45. inosine-5'-phosphate:NADP+ oxidoreductase (aminating), EC 1.6.6.8, 1.7.1.7
   2 H(+) + GMP(3-) + NADPH <=> IMP(2-) + NH4(+) + NADP(+)  (intracellular)
   Genes: SSUSC84_0724 or MetaCyc_GJFC_791_MONOMER

46. IMP:NAD+ oxidoreductase, EC 1.1.1.205
   H(+) + NADH(2-) + 5'-xanthylate(2-) <=> IMP(2-) + H2O + NAD(+)  (intracellular)
   Genes: SSUSC84_1978 or MetaCyc_GJFC_2057_MONOMER

47. IMP:diphosphate phospho-D-ribosyltransferase, EC 2.4.2.8
   hypoxanthine + 5-phosphoribosyl diphosphate <=> diphosphate(3-) + IMP(2-)  (intracellular)
   Genes: SSUSC84_0014 or MetaCyc_GJFC_14_MONOMER

48. Inosine 5'-triphosphate pyrophosphohydrolase, EC 3.6.1.-, 3.6.1.19, 3.6.1.8
   H2O + ITP(3-) <=> H(+) + diphosphate(3-) + IMP(2-)  (intracellular)
   Genes: SSUSC84_1542

49. IMP 1,2-hydrolase (decyclizing), EC 2.1.2.3, 3.5.4.10
   IMP(2-) + H2O <=> 5-formamido-1-(5-phospho-D-ribosyl)imidazole-4-carboxamide(2-)  (intracellular)
   Genes: SSUSC84_0030 or MetaCyc_GJFC_50_MONOMER

50. 10-Formyltetrahydrofolate:5'-phosphoribosyl-5-amino-4-imidazolecarboxamide formyltransferase, EC 2.1.2.3
   10-formyltetrahydrofolate(2-) + 5-amino-1-(5-phospho-D-ribosyl)imidazole-4-carboxamide(2-) <=> 5-formamido-1-(5-phospho-D-ribosyl)imidazole-4-carboxamide(2-) + (6S)-5,6,7,8-tetrahydrofolate  (intracellular)
   Genes: SSUSC84_0030 or SSUSC84_0029 or SSUSC84_0615 or MetaCyc_GJFC_50_MONOMER

51. 5-formaminoimidazole-4-carboxamide-1-beta-D-ribofuranosyl 5'-monophosphate synthetase, EC 6.3.4.-
   ATP + 5-amino-1-(5-phospho-D-ribosyl)imidazole-4-carboxamide(2-) + formate <=> 5-formamido-1-(5-phospho-D-ribosyl)imidazole-4-carboxamide(2-) + ADP + phosphate  (intracellular)
   Genes: SSUSC84_0030

52. 10-Formyltetrahydrofolate:5'-phosphoribosylglycinamide formyltransferase, EC 2.1.2.2
   H(+) + N(2)-formyl-N(1)-(5-phospho-D-ribosyl)glycinamide(2-) + (6S)-5,6,7,8-tetrahydrofolate <=> 10-formyltetrahydrofolate(2-) + N(1)-(5-phospho-D-ribosyl)glycinamide(1-)  (intracellular)
   Genes: SSUSC84_0029 or SSUSC84_0030 or SSUSC84_0615 or MetaCyc_GJFC_49_MONOMER

53. 5-Phospho-D-ribosylamine:glycine ligase (ADP-forming), EC 6.3.4.13
   H(+) + N(1)-(5-phospho-D-ribosyl)glycinamide(1-) + ADP + phosphate <=> glycine + ATP + 5-phosphonato-D-ribosylaminium(1-)  (intracellular)
   Genes: SSUSC84_0031 or MetaCyc_GJFC_51_MONOMER

54. 5-Formiminotetrahydrofolate:glycine N-formiminotransferase, EC 2.1.2.4
   glycine + 5-formimidoyltetrahydrofolate(2-) <=> N-formimidoylglycine zwitterion + (6S)-5,6,7,8-tetrahydrofolate  (intracellular)
   Genes: MetaCyc_GJFC_1926_MONOMER

55. 5'-Inosinate phosphoribohydrolase, EC 3.2.2.12
   hypoxanthine + D-ribose 5-phosphate <=> IMP(2-) + H2O  (intracellular)
   Genes: SSUSC84_0014

56. XMP:pyrophosphate phosphoribosyltransferase, EC 2.4.2.22, 2.4.2.8
   9H-xanthine + 5-phosphoribosyl diphosphate <=> diphosphate(3-) + 5'-xanthylate(2-)  (intracellular)
   Genes: SSUSC84_0014

57. GMP:diphosphate 5-phospho-alpha-D-ribosyltransferase, EC 2.4.2.22, 2.4.2.7, 2.4.2.8
   guanine + 5-phosphoribosyl diphosphate <=> diphosphate(3-) + GMP(3-)  (intracellular)
   Genes: SSUSC84_0014 or SSUSC84_1172 or MetaCyc_GJFC_14_MONOMER

58. Guanosine 5'-monophosphate phosphohydrolase, EC 3.1.3.1, 3.1.3.2, 3.1.3.25, 3.1.3.31, 3.1.3.5, 3.1.3.6, 3.6.1.11
   guanosine + phosphate <=> GMP(3-) + H2O  (intracellular)
   Genes: SSUSC84_1385 or MetaCyc_GJFC_971_MONOMER or MetaCyc_GJFC_1423_MONOMER

59. GTP diphosphohydrolase (diphosphate-forming), EC 3.5.4.25, 3.6.1.19, 3.6.1.55, 3.6.1.8, 3.6.1.9
   H2O + GTP <=> H(+) + diphosphate(3-) + GMP(3-)  (intracellular)
   Genes: SSUSC84_1542

60. P1,P4-bis(5'-guanosyl)-tetraphosphate guanylylhydrolase, EC 3.6.1.17
   2 H(+) + GMP(3-) + GTP <=> P(1),P(4)-bis(5'-guanosyl) tetraphosphate(4-) + H2O  (intracellular)
   Genes: MetaCyc_GJFC_150_MONOMER

61. XTP pyrophosphohydrolase, EC 3.6.1.-, 3.6.1.19
   H(+) + diphosphate(3-) + 5'-xanthylate(2-) <=> XTP(3-) + H2O  (intracellular)
   Genes: SSUSC84_1542

62. 2'-Deoxyinosine-5'-triphosphate pyrophosphohydrolase, EC 3.6.1.-, 3.6.1.19
   dITP + H2O <=> H(+) + diphosphate(3-) + dIMP  (intracellular)
   Genes: SSUSC84_1542

63. 1-(5'-Phosphoribosyl)-5-amino-4-imidazolecarboxamide:pyrophosphate phosphoribosyltransferase, EC 2.4.2.7
   5-phosphoribosyl diphosphate + 5-amino-4-imidazolecarboxyamide <=> diphosphate(3-) + 5-amino-1-(5-phospho-D-ribosyl)imidazole-4-carboxamide(2-)  (intracellular)
   Genes: SSUSC84_1172

64. 1-(5'-Phosphoribosyl)-5-amino-4-(N-succinocarboxamide)-imidazole AMP-lyase, EC 4.3.2.2
   (2S)-2-[5-amino-1-(5-O-phosphonato-beta-D-ribosyl)imidazole-4-carboxamido]succinate <=> 5-amino-1-(5-phospho-D-ribosyl)imidazole-4-carboxamide(2-) + fumarate(2-)  (intracellular)
   Genes: SSUSC84_0036 or MetaCyc_GJFC_56_MONOMER

65. ATP diphosphate-lyase (cyclizing; 3',5'-cyclic-AMP-forming), EC 4.6.1.1
   ATP <=> diphosphate(3-) + 3',5'-cyclic AMP(1-)  (intracellular)
   Genes: MetaCyc_GJFC_1025_MONOMER

66. guanosine-3',5'-bis(diphosphate) 3'-diphosphohydrolase, EC 3.1.7.2
   H(+) + guanosine 3',5'-bis(diphosphate) + H2O <=> diphosphate(3-) + GDP(2-)  (intracellular)
   Genes: MetaCyc_GJFC_1977_MONOMER

67. ATP:GDP phosphotransferase, EC 2.7.4.6, 2.7.4.8
   H(+) + GTP + ADP <=> ATP + GDP(2-)  (intracellular)
   Genes: SSUSC84_0746 or SSUSC84_0479

68. GTP phosphohydrolase, EC 3.6.1.15, 3.6.1.3, 3.6.1.5, 3.6.5.-, 3.6.5.1, 3.6.5.2, 3.6.5.3, 3.6.5.4, 3.6.5.5, 3.6.5.6, 3.6.5.n1
   H(+) + H2O + GTP <=> H(+) + GDP(2-) + phosphate  (intracellular)
   Genes: MetaCyc_GJFC_732_MONOMER or MetaCyc_GJFC_1245_MONOMER

69. Xanthosine 5'-phosphate phosphohydrolase, EC 3.1.3.5
   H2O + 5'-xanthylate(2-) <=> xanthosine + phosphate  (intracellular)
   Genes: SSUSC84_1385 or MetaCyc_GJFC_971_MONOMER or MetaCyc_GJFC_1423_MONOMER

70. Xanthosine:orthophosphate ribosyltransferase, EC 2.4.2.-, 2.4.2.1
   9H-xanthine + alpha-D-ribose 1-phosphate(2-) <=> xanthosine + phosphate  (intracellular)
   Genes: SSUSC84_1296 or SSUSC84_1297 or MetaCyc_GJFC_1366_MONOMER or MetaCyc_GJFC_1367_MONOMER

71. hypoxanthine:NAD+ oxidoreductase, EC 1.1.1.204, 1.17.1.4
   H2O + hypoxanthine + NAD(+) <=> H(+) + NADH(2-) + 9H-xanthine  (intracellular)

72. R02141, EC 3.5.2.-
   H(+) + 4-ureido-5-imidazole carboxylate <=> 9H-xanthine + H2O  (intracellular)

73. Guanine aminohydrolase, EC 3.5.4.3
   H(+) + H2O + guanine <=> NH4(+) + 9H-xanthine  (intracellular)

74. (S)-Ureidoglycolate:NADP+ oxidoreductase, EC 1.1.1.154
   H(+) + oxalurate + NADPH <=> (-)-ureidoglycolate + NADP(+)  (intracellular)

75. inosine:phosphate alpha-D-ribosyltransferase, EC 2.4.2.1, 2.4.2.15, 2.4.2.44
   hypoxanthine + alpha-D-ribose 1-phosphate(2-) <=> inosine + phosphate  (intracellular)
   Genes: SSUSC84_1296 or SSUSC84_1297 or MetaCyc_GJFC_1366_MONOMER or MetaCyc_GJFC_1367_MONOMER

76. ATP:D-ribose-5-phosphate diphosphotransferase, EC 2.7.6.1
   H(+) + AMP + 5-phosphoribosyl diphosphate <=> ATP + D-ribose 5-phosphate  (intracellular)
   Genes: SSUSC84_0020 or SSUSC84_0961 or MetaCyc_GJFC_40_MONOMER or MetaCyc_GJFC_1026_MONOMER

77. D-Ribose 1,5-phosphomutase, EC 5.4.2.2, 5.4.2.7
   alpha-D-ribose 1-phosphate(2-) <=> D-ribose 5-phosphate  (intracellular)
   Genes: SSUSC84_1299 or SSUSC84_0611 or MetaCyc_GJFC_1369_MONOMER

78. ADP-ribose ribophosphohydrolase, EC 3.6.1.-, 3.6.1.13, 3.6.1.21, 3.6.1.53
   H2O + ADP-D-ribose <=> 2 H(+) + AMP + D-ribose 5-phosphate  (intracellular)
   Genes: SSUSC84_1426 or MetaCyc_GJFC_1497_MONOMER

79. 1-(5-Phosphoribosyl)-5-amino-4-carboxyimidazole:L-aspartate ligase (ADP-forming), EC 6.3.2.6
   H(+) + (2S)-2-[5-amino-1-(5-O-phosphonato-beta-D-ribosyl)imidazole-4-carboxamido]succinate + ADP + phosphate <=> ATP + L-aspartate(1-) + 5-amino-1-(5-phosphonato-D-ribosyl)imidazole-4-carboxylate  (intracellular)
   Genes: SSUSC84_0025 or MetaCyc_GJFC_45_MONOMER

80. 5-carboxyamino-1-(5-phospho-D-ribosyl)imidazole carboxymutase, EC 5.4.99.18
   5-amino-1-(5-phosphonato-D-ribosyl)imidazole-4-carboxylate <=> 5-carboxylatoamino-1-(5-O-phosphonato-D-ribosyl)imidazole(3-)  (intracellular)
   Genes: SSUSC84_0032 or MetaCyc_GJFC_52_MONOMER

81. ATP:ADP phosphatransferase, EC 2.4.2.12, 2.7.4.6, 3.6.4.10
   ATP + ADP <=> ATP + ADP  (intracellular)
   Genes: SSUSC84_0746 or SSUSC84_0479

82. ATP:AMP phosphotransferase, EC 2.7.4.3
   AMP + ATP <=> 2 ADP  (intracellular)
   Genes: SSUSC84_0090 or MetaCyc_GJFC_1868_MONOMER or MetaCyc_GJFC_110_MONOMER

83. ATP:IDP phosphotransferase, EC 2.7.4.6
   H(+) + ATP + IDP <=> ITP(3-) + ADP  (intracellular)
   Genes: SSUSC84_0746

84. 2',3'-Cyclic GMP 3'-nucleotidohydrolase, EC 3.1.4.16
   H2O + 2',3'-cyclic GMP <=> H(+) + 3'-GMP  (intracellular)
   Genes: SSUSC84_1901

85. 2',3'-Cyclic AMP 3'-nucleotidohydrolase, EC 3.1.4.16
   H2O + 2',3'-cyclic AMP <=> H(+) + 3'-AMP  (intracellular)
   Genes: SSUSC84_1901

86. ATP:dIDP phosphotransferase, EC 2.7.4.6
   dIDP + ATP <=> dITP + ADP  (intracellular)
   Genes: SSUSC84_0746

87. ATP:adenosine 5'-phosphotransferase, EC 2.7.1.20, 2.7.1.74
   H(+) + AMP + ADP <=> adenosine + ATP  (intracellular)
   Genes: SSUSC84_1385

88. Adenosine 5'-monophosphate phosphohydrolase, EC 3.1.3.1, 3.1.3.2, 3.1.3.31, 3.1.3.5, 3.1.3.6, 3.6.1.11, 3.6.1.5, 3.6.1.9
   adenosine + phosphate <=> AMP + H2O  (intracellular)
   Genes: SSUSC84_1385 or MetaCyc_GJFC_971_MONOMER or MetaCyc_GJFC_1423_MONOMER

89. Adenosine:phosphate alpha-D-ribosyltransferase, EC 2.4.2.1, 2.4.2.28
   adenosine + phosphate <=> adenine + alpha-D-ribose 1-phosphate(2-)  (intracellular)
   Genes: SSUSC84_1296 or SSUSC84_1297 or MetaCyc_GJFC_1366_MONOMER or MetaCyc_GJFC_1367_MONOMER

90. Adenosine ribohydrolase, EC 3.2.2.1, 3.2.2.7, 3.2.2.8
   H2O + adenosine <=> adenine + beta-D-ribose  (intracellular)
   Genes: SSUSC84_1296 or SSUSC84_1297

91. guanosine:phosphate alpha-D-ribosyltransferase, EC 2.4.2.1, 2.4.2.15
   guanine + alpha-D-ribose 1-phosphate(2-) <=> guanosine + phosphate  (intracellular)
   Genes: SSUSC84_1296 or SSUSC84_1297 or MetaCyc_GJFC_1366_MONOMER or MetaCyc_GJFC_1367_MONOMER

92. ATP phosphohydrolase, EC 3.6.3.6
   H2O + ATP <=> H(+) + ADP + phosphate  (intracellular)
   Genes: MetaCyc_GJFC_1547_MONOMER or MetaCyc_GJFC_907_MONOMER

93. Carbamoyl-phosphate:oxamate carbamoyltransferase, EC 2.1.3.5
   oxalurate + phosphate <=> carbamoyl phosphate(2-) + oxamate  (intracellular)

94. guanosine 3'-diphosphate 5'-triphosphate 5'-phosphohydrolase, EC 3.6.1.11, 3.6.1.40
   2 H(+) + guanosine 3',5'-bis(diphosphate) + phosphate <=> H(+) + guanosine 3'-diphosphate 5'-triphosphate + H2O  (intracellular)

95. ATP:GTP 3'-diphosphotransferase, EC 2.7.6.5
   H(+) + AMP + guanosine 3'-diphosphate 5'-triphosphate <=> ATP + GTP  (intracellular)
   Genes: SSUSC84_0959 or SSUSC84_1900 or MetaCyc_GJFC_1977_MONOMER

Subsystem: Purine metabolism